# Microbial metabolism in diverse environments - Pseudomonas protegens Pf-5 (part 3 of 3)
KEGG pathway pfl01120
Organism: Pseudomonas protegens Pf-5 (Prokaryotes > Bacteria > other Gammaproteobacteria > Pseudomonas)
The steps and any description are KEGG's general ones. This genome's genes are matched to them by orthology.

Further reactions
- Carbamoyl phosphate <=> Ammonia + CO2. ATP + Ammonia + HCO3- <=> ADP + Carbamoyl phosphate + H2O (R00150, EC 2.7.2.2). Catalysed by carbamate kinase: arcC (PFL_4637).
- D-Glucose 1-phosphate <=> UDP-glucose. UTP + D-Glucose 1-phosphate <=> Diphosphate + UDP-glucose (R00289, EC 2.7.7.9). Catalysed by UTP--glucose-1-phosphate uridylyltransferase: galU (PFL_3399).
- UDP-glucose <=> UDP-glucuronate. UDP-glucose + H2O + 2 NAD+ <=> UDP-glucuronate + 2 NADH + 2 H+ (R00286, EC 1.1.1.22). Catalysed by UDPglucose 6-dehydrogenase: PFL_3050, PFL_3078.
- O-Phospho-L-serine <=> L-Serine. O-Phospho-L-serine + H2O <=> L-Serine + Orthophosphate (R00582, EC 3.1.3.3). Catalysed by phosphoserine phosphatase: serB (PFL_0551); phosphoserine / homoserine phosphotransferase: thrH (PFL_1855).
- (R)-Lactate <=> Pyruvate. (R)-Lactate + NAD+ <=> Pyruvate + NADH + H+ (R00704, EC 1.1.1.28). Catalysed by D-lactate dehydrogenase: ldhA (PFL_4452).
- Ethanol <=> Acetaldehyde. Ethanol + NADP+ <=> Acetaldehyde + NADPH + H+ (R00746, EC 1.1.1.2). Catalysed by alcohol dehydrogenase (NADP+): PFL_1816, PFL_2420.
- Ethanol <=> Acetaldehyde. Ethanol + NAD+ <=> Acetaldehyde + NADH + H+ (R00754, EC 1.1.1.1). Catalysed by S-(hydroxymethyl)glutathione dehydrogenase / alcohol dehydrogenase: PFL_1200; alcohol dehydrogenase: adhB (PFL_1399); alcohol / (R,R)-butanediol / aldehyde dehydrogenase: adh.
- D-Fructose 1-phosphate <=> Glycerone phosphate. D-Fructose 1-phosphate <=> Glycerone phosphate + D-Glyceraldehyde (R02568, EC 4.1.2.13). Catalysed by fructose-bisphosphate aldolase, class II: fba.
- beta-D-Glucose <=> D-Glucono-1,5-lactone. beta-D-Glucose + NAD+ <=> D-Glucono-1,5-lactone + NADH + H+ (R01520, EC 1.1.1.47). Catalysed by glucose 1-dehydrogenase: gdh (PFL_4100).
- beta-D-Glucose <=> D-Glucono-1,5-lactone. beta-D-Glucose + NADP+ <=> D-Glucono-1,5-lactone + NADPH + H+ (R01521, EC 1.1.1.47). Catalysed by glucose 1-dehydrogenase: gdh.
- beta-D-Glucose <=> beta-D-Glucose 6-phosphate. ATP + beta-D-Glucose <=> ADP + beta-D-Glucose 6-phosphate (R01600, EC 2.7.1.2). Catalysed by glucokinase: glk (PFL_4621).
- alpha-D-Glucose <=> alpha-D-Glucose 6-phosphate. ATP + alpha-D-Glucose <=> ADP + alpha-D-Glucose 6-phosphate (R01786, EC 2.7.1.2). Catalysed by glucokinase: glk.
- D-Glucose 1-phosphate <=> alpha-D-Glucose 6-phosphate (R00959, EC 5.4.2.2). Catalysed by phosphoglucomutase: pgm (PFL_3231); phosphomannomutase / phosphoglucomutase: algC (PFL_6054).
- Butanoyl-CoA <=> Crotonoyl-CoA. Butanoyl-CoA + NAD+ <=> Crotonoyl-CoA + NADH + H+ (R01171, EC 1.3.1.44). Catalysed by enoyl-[acyl-carrier protein] reductase / trans-2-enoyl-CoA reductase (NAD+): PFL_3335.
- Butanoyl-CoA <=> Crotonoyl-CoA. Butanoyl-CoA + FAD <=> FADH2 + Crotonoyl-CoA (R01175, EC 1.3.8.1). Catalysed by butyryl-CoA dehydrogenase: acdA_2 (PFL_3065).
- myo-Inositol <=> 2,4,6/3,5-Pentahydroxycyclohexanone. myo-Inositol + NAD+ <=> 2,4,6/3,5-Pentahydroxycyclohexanone + NADH + H+ (R01183, EC 1.1.1.18). Catalysed by myo-inositol 2-dehydrogenase / D-chiro-inositol 1-dehydrogenase: iolG (PFL_2591).
- 2,4,6/3,5-Pentahydroxycyclohexanone <=> 3D-3,5/4-Trihydroxycyclohexane-1,2-dione. 2,4,6/3,5-Pentahydroxycyclohexanone <=> 3D-3,5/4-Trihydroxycyclohexane-1,2-dione + H2O (R02782, EC 4.2.1.44). Catalysed by inosose dehydratase: iolE (PFL_2587).
- 3D-3,5/4-Trihydroxycyclohexane-1,2-dione <=> 5-Deoxy-D-glucuronate. 3D-3,5/4-Trihydroxycyclohexane-1,2-dione + H2O <=> 5-Deoxy-D-glucuronate (R08603, EC 3.7.1.22). Catalysed by 3D-(3,5/4)-trihydroxycyclohexane-1,2-dione acylhydrolase (decyclizing): iolD (PFL_2590).
- 5-Deoxy-D-glucuronate <=> 2-Deoxy-5-keto-D-gluconic acid (R08503, EC 5.3.1.30). Catalysed by 5-deoxy-glucuronate isomerase: iolB (PFL_2588).
- 2-Deoxy-5-keto-D-gluconic acid <=> 2-Deoxy-5-keto-D-gluconic acid 6-phosphate. 2-Deoxy-5-keto-D-gluconic acid + ATP <=> 2-Deoxy-5-keto-D-gluconic acid 6-phosphate + ADP (R05661, EC 2.7.1.92). Catalysed by 5-dehydro-2-deoxygluconokinase: PFL_2586.
- Pyridoxamine <=> Pyridoxal. Pyridoxamine + H2O + Oxygen <=> Pyridoxal + Ammonia + Hydrogen peroxide (R01710, EC 1.4.3.5). Catalysed by pyridoxamine 5'-phosphate oxidase: pdxH (PFL_1283).
- Pyridoxine <=> Pyridoxal. Pyridoxine + Oxygen <=> Pyridoxal + Hydrogen peroxide (R01711, EC 1.4.3.5). Catalysed by pyridoxamine 5'-phosphate oxidase: pdxH.
- L-Homoserine <=> O-Phospho-L-homoserine. ATP + L-Homoserine <=> ADP + O-Phospho-L-homoserine (R01771, EC 2.7.1.39). Catalysed by phosphoserine / homoserine phosphotransferase: thrH; homoserine kinase type II: thrB (PFL_0080).
- O-Phospho-L-homoserine <=> L-Threonine. O-Phospho-L-homoserine + H2O <=> L-Threonine + Orthophosphate (R01466, EC 4.2.3.1). Catalysed by threonine synthase: thrC (PFL_1104), PFL_3811.
- L-Threonine <=> Glycine. L-Threonine <=> Glycine + Acetaldehyde (R00751, EC 4.1.2.48). Catalysed by threonine aldolase: PFL_4507, ltaE (PFL_5731).
- L-Homoserine <=> L-Aspartate 4-semialdehyde. L-Homoserine + NAD+ <=> L-Aspartate 4-semialdehyde + NADH + H+ (R01773, EC 1.1.1.3). Catalysed by homoserine dehydrogenase: hom (PFL_1103), PFL_3809.
- L-Homoserine <=> L-Aspartate 4-semialdehyde. L-Homoserine + NADP+ <=> L-Aspartate 4-semialdehyde + NADPH + H+ (R01775, EC 1.1.1.3). Catalysed by homoserine dehydrogenase: hom, PFL_3809.
- L-Homoserine <=> O-Succinyl-L-homoserine. Succinyl-CoA + L-Homoserine <=> CoA + O-Succinyl-L-homoserine (R01777, EC 2.3.1.46). Catalysed by homoserine O-acetyltransferase/O-succinyltransferase: PFL_3341, metX (PFL_5842).
- 4-Hydroxyphenylacetate <=> 3,4-Dihydroxyphenylacetate. 4-Hydroxyphenylacetate + Oxygen + NADH + H+ <=> 3,4-Dihydroxyphenylacetate + NAD+ + H2O (R02698, EC 1.14.14.9). Catalysed by 4-hydroxyphenylacetate 3-monooxygenase: hpaB (PFL_3356); flavin reductase (NADH): hpaC (PFL_3357).
- N-Succinyl-LL-2,6-diaminoheptanedioate <=> LL-2,6-Diaminoheptanedioate. N-Succinyl-LL-2,6-diaminoheptanedioate + H2O <=> Succinate + LL-2,6-Diaminoheptanedioate (R02734, EC 3.5.1.18). Catalysed by succinyl-diaminopimelate desuccinylase: dapE (PFL_1165).
- LL-2,6-Diaminoheptanedioate <=> meso-2,6-Diaminoheptanedioate (R02735, EC 5.1.1.7). Catalysed by diaminopimelate epimerase: dapF_1 (PFL_2539), PFL_4034, dapF_2 (PFL_6013).
- meso-2,6-Diaminoheptanedioate <=> L-Lysine. meso-2,6-Diaminoheptanedioate <=> L-Lysine + CO2 (R00451, EC 4.1.1.20). Catalysed by diaminopimelate decarboxylase: lysA_1 (PFL_2318), lysA_2 (PFL_6012).
- Vanillate <=> 3,4-Dihydroxybenzoate. Vanillate + Oxygen + NADH + H+ <=> 3,4-Dihydroxybenzoate + NAD+ + H2O + Formaldehyde (R05274, EC 1.14.13.82). Catalysed by vanillate monooxygenase: vanA (PFL_3471); vanillate monooxygenase ferredoxin subunit: vanB (PFL_3472).
- L-Fuculose 1-phosphate <=> (S)-Lactaldehyde + Glycerone phosphate. L-Fuculose 1-phosphate <=> Glycerone phosphate + (S)-Lactaldehyde (R02262, EC 4.1.2.17). Catalysed by L-fuculose-phosphate aldolase: PFL_1396.
- D-Fructose <=> D-Fructose 1-phosphate. Protein N(pi)-phospho-L-histidine + D-Fructose <=> Protein histidine + D-Fructose 1-phosphate (R03232, EC 2.7.1.202). Catalysed by fructose PTS system EIIBC or EIIC component: fruA (PFL_0861).
- 2-Carboxy-2,5-dihydro-5-oxofuran-2-acetate <=> 3-Carboxy-cis,cis-muconate (R03307, EC 5.5.1.2). Catalysed by 3-carboxy-cis,cis-muconate cycloisomerase: pcaB (PFL_1323).
- 2-Carboxy-2,5-dihydro-5-oxofuran-2-acetate <=> 2-Oxo-2,3-dihydrofuran-5-acetate. 2-Carboxy-2,5-dihydro-5-oxofuran-2-acetate <=> 2-Oxo-2,3-dihydrofuran-5-acetate + CO2 (R03470, EC 4.1.1.44). Catalysed by 4-carboxymuconolactone decarboxylase: PFL_0890, pcaC (PFL_1325).
- Geranoyl-CoA <=> 3-(4-Methylpent-3-en-1-yl)pent-2-enedioyl-CoA. ATP + Geranoyl-CoA + HCO3- <=> ADP + Orthophosphate + 3-(4-Methylpent-3-en-1-yl)pent-2-enedioyl-CoA (R03494, EC 6.4.1.5). Catalysed by geranyl-CoA carboxylase alpha subunit: atuF (PFL_4199); geranyl-CoA carboxylase beta subunit: atuC (PFL_4196).
- 3-(4-Methylpent-3-en-1-yl)pent-2-enedioyl-CoA <=> 3-Hydroxy-3-(4-methylpent-3-en-1-yl)glutaryl-CoA. 3-Hydroxy-3-(4-methylpent-3-en-1-yl)glutaryl-CoA <=> 3-(4-Methylpent-3-en-1-yl)pent-2-enedioyl-CoA + H2O (R03493, EC 4.2.1.57). Catalysed by isohexenylglutaconyl-CoA hydratase: atuE (PFL_4198).
- 3-Hydroxy-3-(4-methylpent-3-en-1-yl)glutaryl-CoA <=> 7-Methyl-3-oxo-6-octenoyl-CoA. 3-Hydroxy-3-(4-methylpent-3-en-1-yl)glutaryl-CoA <=> 7-Methyl-3-oxo-6-octenoyl-CoA + Acetate (R08090, EC 4.1.3.4). Catalysed by hydroxymethylglutaryl-CoA lyase: liuE (PFL_3934).
- 7-Methyl-3-oxo-6-octenoyl-CoA <=> 5-Methylhex-4-enoyl-CoA + Acetyl-CoA. 7-Methyl-3-oxo-6-octenoyl-CoA + CoA <=> 5-Methylhex-4-enoyl-CoA + Acetyl-CoA (R08091, EC 2.3.1.16). Catalysed by acetyl-CoA acyltransferase: PFL_1478, fadA, PFL_4330.
- (2E)-5-Methylhexa-2,4-dienoyl-CoA <=> 3-Hydroxy-5-methylhex-4-enoyl-CoA. (2E)-5-Methylhexa-2,4-dienoyl-CoA + H2O <=> 3-Hydroxy-5-methylhex-4-enoyl-CoA (R08093, EC 4.2.1.17). Catalysed by enoyl-CoA hydratase: fadB1x; 3-hydroxyacyl-CoA dehydrogenase / enoyl-CoA hydratase / 3-hydroxybutyryl-CoA epimerase: PFL_1836; 3-hydroxyacyl-CoA dehydrogenase / enoyl-CoA hydratase / 3-hydroxybutyryl-CoA epimerase / enoyl-CoA isomerase: fadB.
- 3-Hydroxy-5-methylhex-4-enoyl-CoA <=> 5-Methyl-3-oxo-4-hexenoyl-CoA. 3-Hydroxy-5-methylhex-4-enoyl-CoA + NAD+ <=> 5-Methyl-3-oxo-4-hexenoyl-CoA + NADH + H+ (R08094, EC 1.1.1.35). Catalysed by 3-hydroxyacyl-CoA dehydrogenase / enoyl-CoA hydratase / 3-hydroxybutyryl-CoA epimerase: PFL_1836; 3-hydroxyacyl-CoA dehydrogenase / enoyl-CoA hydratase / 3-hydroxybutyryl-CoA epimerase / enoyl-CoA isomerase: fadB.
- 5-Methyl-3-oxo-4-hexenoyl-CoA <=> 3-Methylcrotonyl-CoA. 5-Methyl-3-oxo-4-hexenoyl-CoA + CoA <=> 3-Methylcrotonyl-CoA + Acetyl-CoA (R08095, EC 2.3.1.16). Catalysed by acetyl-CoA acyltransferase: PFL_1478, fadA, PFL_4330.
- 4-Hydroxyphenylglyoxylate <=> 4-Hydroxybenzaldehyde. 4-Hydroxyphenylglyoxylate <=> 4-Hydroxybenzaldehyde + CO2 (R02672, EC 4.1.1.7). Catalysed by benzoylformate decarboxylase: mdlC (PFL_3478).
- 2-Aminoethylphosphonate <=> Phosphonoacetaldehyde. 2-Aminoethylphosphonate + Pyruvate <=> Phosphonoacetaldehyde + L-Alanine (R04152, EC 2.6.1.37). Catalysed by 2-aminoethylphosphonate-pyruvate transaminase: phnW (PFL_3965).
- O-Phospho-L-serine <=> 3-Phosphonooxypyruvate. O-Phospho-L-serine + 2-Oxoglutarate <=> 3-Phosphonooxypyruvate + L-Glutamate (R04173, EC 2.6.1.52). Catalysed by phosphoserine aminotransferase: serC (PFL_4313).
- 2,3,4,5-Tetrahydrodipicolinate <=> (2S,4S)-4-Hydroxy-2,3,4,5-tetrahydrodipicolinate. 2,3,4,5-Tetrahydrodipicolinate + NAD+ + H2O <=> (2S,4S)-4-Hydroxy-2,3,4,5-tetrahydrodipicolinate + NADH + H+ (R04198, EC 1.17.1.8). Catalysed by 4-hydroxy-tetrahydrodipicolinate reductase: dapB (PFL_0829).
- 2,3,4,5-Tetrahydrodipicolinate <=> (2S,4S)-4-Hydroxy-2,3,4,5-tetrahydrodipicolinate. 2,3,4,5-Tetrahydrodipicolinate + NADP+ + H2O <=> (2S,4S)-4-Hydroxy-2,3,4,5-tetrahydrodipicolinate + NADPH + H+ (R04199, EC 1.17.1.8). Catalysed by 4-hydroxy-tetrahydrodipicolinate reductase: dapB.
- 3-Chloro-cis,cis-muconate <=> Protoanemonin. 3-Chloro-cis,cis-muconate <=> Protoanemonin + Hydrochloric acid + CO2 (R05390, EC 5.5.1.1). Catalysed by muconate cycloisomerase: catB.
- 2,3,4,5-Tetrahydrodipicolinate <=> N-Succinyl-2-L-amino-6-oxoheptanedioate. Succinyl-CoA + 2,3,4,5-Tetrahydrodipicolinate + H2O <=> CoA + N-Succinyl-2-L-amino-6-oxoheptanedioate (R04365, EC 2.3.1.117). Catalysed by 2,3,4,5-tetrahydropyridine-2,6-dicarboxylate N-succinyltransferase: dapD (PFL_1170).
- N-Succinyl-LL-2,6-diaminoheptanedioate <=> N-Succinyl-2-L-amino-6-oxoheptanedioate. N-Succinyl-LL-2,6-diaminoheptanedioate + 2-Oxoglutarate <=> N-Succinyl-2-L-amino-6-oxoheptanedioate + L-Glutamate (R04475, EC 2.6.1.17). Catalysed by acetylornithine/N-succinyldiaminopimelate aminotransferase: argD (PFL_2461), pqqI (PFL_5681); N-succinyldiaminopimelate aminotransferase: dapC (PFL_1173).
- (1E,3E)-4-Hydroxybuta-1,3-diene-1,2,4-tricarboxylate <=> (1E)-4-Oxobut-1-ene-1,2,4-tricarboxylate. (1E)-4-Oxobut-1-ene-1,2,4-tricarboxylate <=> (1E,3E)-4-Hydroxybuta-1,3-diene-1,2,4-tricarboxylate (R07839, EC 5.3.2.8). Catalysed by 4-oxalomesaconate tautomerase: PFL_2685.
- Ethanol <=> Acetaldehyde. Ethanol + 2 Ferricytochrome c <=> 2 Ferrocytochrome c + Acetaldehyde + 2 H+ (R05198, EC 1.1.2.8). Catalysed by alcohol dehydrogenase (cytochrome c): pedE (PFL_2216), pedH (PFL_2221).
- 2-Chloroethanol <=> Chloroacetaldehyde. 2-Chloroethanol + 2 Ferricytochrome c <=> Chloroacetaldehyde + 2 Ferrocytochrome c + 2 H+ (R05285, EC 1.1.2.8). Catalysed by alcohol dehydrogenase (cytochrome c): pedE, pedH.
- Chloroacetaldehyde <=> Chloroacetic acid. Chloroacetaldehyde + NAD+ + H2O <=> Chloroacetic acid + NADH + H+ (R05286, EC 1.2.1.3). Catalysed by aldehyde dehydrogenase (NAD+): xylC, PFL_3648.
- Chloroacetic acid <=> Glycolate. Chloroacetic acid + H2O <=> Glycolate + Hydrochloric acid (R05287, EC 3.8.1.2, 3.8.1.3). Catalysed by 2-haloacid dehalogenase: PFL_2156; haloacetate dehalogenase: PFL_4714.
- 4-Methylmuconolactone <=> 3-Methyl-cis,cis-hexadienedioate (R05300, EC 5.5.1.1). Catalysed by muconate cycloisomerase: catB.
- trans-3-Chloro-2-propene-1-ol <=> trans-3-Chloroallyl aldehyde. trans-3-Chloro-2-propene-1-ol + NAD+ <=> trans-3-Chloroallyl aldehyde + NADH + H+ (R05233, EC 1.1.1.1). Catalysed by S-(hydroxymethyl)glutathione dehydrogenase / alcohol dehydrogenase: PFL_1200; alcohol dehydrogenase: adhB.
- trans-3-Chloroallyl aldehyde <=> trans-3-Chloroacrylic acid. trans-3-Chloroallyl aldehyde + H2O <=> trans-3-Chloroacrylic acid + 2 H+ (R05237, EC 1.2.1.3). Catalysed by aldehyde dehydrogenase (NAD+): xylC, PFL_3648.
- cis-3-Chloro-2-propene-1-ol <=> cis-3-Chloroallyl aldehyde. cis-3-Chloro-2-propene-1-ol + NAD+ <=> cis-3-Chloroallyl aldehyde + NADH + H+ (R05234, EC 1.1.1.1). Catalysed by S-(hydroxymethyl)glutathione dehydrogenase / alcohol dehydrogenase: PFL_1200; alcohol dehydrogenase: adhB.
- cis-3-Chloroallyl aldehyde <=> cis-3-Chloroacrylic acid. cis-3-Chloroallyl aldehyde + H2O <=> cis-3-Chloroacrylic acid + 2 H+ (R05238, EC 1.2.1.3). Catalysed by aldehyde dehydrogenase (NAD+): xylC, PFL_3648.
- Phenylacetaldehyde <=> Phenylacetic acid. Phenylacetaldehyde + NAD+ + H2O <=> Phenylacetic acid + NADH + H+ (R02536, EC 1.2.1.39). Catalysed by phenylacetaldehyde dehydrogenase: styD (PFL_3217), peaE (PFL_4130).
- Benzoylacetyl-CoA <=> Benzoyl-CoA. Benzoylacetyl-CoA + CoA <=> Benzoyl-CoA + Acetyl-CoA (R05506, EC 2.3.1.16). Catalysed by acetyl-CoA acyltransferase: PFL_1478, fadA, PFL_4330.
- 4-Chlorocatechol <=> 3-Chloro-cis,cis-muconate. 4-Chlorocatechol + Oxygen <=> 3-Chloro-cis,cis-muconate (R04258, EC 1.13.11.1). Catalysed by catechol 1,2-dioxygenase: catA.
- N-Cyclohexylformamide <=> Cyclohexyl isocyanide. N-Cyclohexylformamide <=> Cyclohexyl isocyanide + H2O (R05771, EC 4.2.1.103). Catalysed by cyclohexyl-isocyanide hydratase: inhA (PFL_4109).
- 4-Hydroxyphenacyl alcohol <=> 4-Hydroxybenzoate. 4-Hydroxyphenacyl alcohol + Oxygen <=> 4-Hydroxybenzoate + Formate (R01305, EC 1.13.11.41). Catalysed by 2,4'-dihydroxyacetophenone dioxygenase: dad (PFL_3363).
- 1-Hydroxymethylnaphthalene <=> 1-Naphthaldehyde. 1-Hydroxymethylnaphthalene + NAD+ <=> 1-Naphthaldehyde + NADH + H+ (R06917, EC 1.1.1.1). Catalysed by S-(hydroxymethyl)glutathione dehydrogenase / alcohol dehydrogenase: PFL_1200; alcohol dehydrogenase: adhB.
- (2-Naphthyl)methanol <=> 2-Naphthaldehyde. (2-Naphthyl)methanol + NAD+ <=> 2-Naphthaldehyde + NADH + H+ (R06927, EC 1.1.1.1). Catalysed by S-(hydroxymethyl)glutathione dehydrogenase / alcohol dehydrogenase: PFL_1200; alcohol dehydrogenase: adhB.
- 2-Phenylacetamide <=> Phenylacetic acid. 2-Phenylacetamide + H2O <=> Phenylacetic acid + Ammonia (R02540, EC 3.5.1.4). Catalysed by amidase: PFL_1346, PFL_2778, PFL_3681, PFL_5178.
- Phenylacetonitrile <=> Phenylacetic acid. Phenylacetonitrile + 2 H2O <=> Phenylacetic acid + Ammonia (R07855, EC 3.5.5.1). Catalysed by nitrilase: PFL_2909, PFL_3461.
- alpha-Oxo-benzeneacetic acid <=> Benzaldehyde. alpha-Oxo-benzeneacetic acid <=> Benzaldehyde + CO2 (R01764, EC 4.1.1.7). Catalysed by benzoylformate decarboxylase: mdlC.
- Benzonitrile <=> Benzoate. Benzonitrile + 2 H2O <=> Benzoate + Ammonia (R05591, EC 3.5.5.1). Catalysed by nitrilase: PFL_2909, PFL_3461.
- Benzamide <=> Benzoate. Benzamide + H2O <=> Benzoate + Ammonia (R05590, EC 3.5.1.4). Catalysed by amidase: PFL_1346, PFL_2778, PFL_3681, PFL_5178.
- Trinitrotoluene <=> 4-Hydroxylamino-2,6-dinitrotoluene. Trinitrotoluene + 2 NADPH + 2 H+ <=> 4-Hydroxylamino-2,6-dinitrotoluene + 2 NADP+ + H2O (R08014, EC 1.-.-.-). Catalysed by N-ethylmaleimide reductase: nemA (PFL_2806).
- Trinitrotoluene <=> 4-Hydroxylamino-2,6-dinitrotoluene. Trinitrotoluene + 2 NADH + 2 H+ <=> 4-Hydroxylamino-2,6-dinitrotoluene + 2 NAD+ + H2O (R08017, EC 1.-.-.-). Catalysed by N-ethylmaleimide reductase: nemA.
- Trinitrotoluene <=> 2-Hydroxylamino-4,6-dinitrotoluene. Trinitrotoluene + 2 NADH + 2 H+ <=> 2-Hydroxylamino-4,6-dinitrotoluene + 2 NAD+ + H2O (R08042, EC 1.-.-.-). Catalysed by N-ethylmaleimide reductase: nemA.
- Links (R)-(+)-Citronellal and Citronellate. (R)-(+)-Citronellal + NAD+ + H2O <=> Citronellate + NADH + H+ (R08087, EC 1.2.1.-). Catalysed by citronellol/citronellal dehydrogenase: atuB (PFL_4195).
- Citronellate <=> Citronellyl-CoA. Citronellate + CoA + ATP <=> Citronellyl-CoA + AMP + Diphosphate (R08088, EC 6.2.1.-). Catalysed by citronellyl-CoA synthetase: PFL_4344.
- Citronellyl-CoA <=> Geranoyl-CoA. Citronellyl-CoA + Acceptor <=> Geranoyl-CoA + Reduced acceptor (R08089, EC 1.3.99.-). Catalysed by citronellyl-CoA dehydrogenase: atuD (PFL_4197).
- Links (S)-(-)-Citronellal and Citronellate. (S)-(-)-Citronellal + NAD+ + H2O <=> Citronellate + NADH + H+ (R08096, EC 1.2.1.-). Catalysed by citronellol/citronellal dehydrogenase: atuB.
- 2-Fluorobenzoate <=> 2-Fluorocyclohexadiene-cis,cis-1,2-diol-1-carboxylate. 2-Fluorobenzoate + NADH + H+ + Oxygen <=> 2-Fluorocyclohexadiene-cis,cis-1,2-diol-1-carboxylate + NAD+ (R08100, EC 1.14.12.10). Catalysed by benzoate/toluate 1,2-dioxygenase subunit alpha: xylX; benzoate/toluate 1,2-dioxygenase subunit beta: xylY; benzoate/toluate 1,2-dioxygenase reductase component: xylZ.
- 2-Fluorobenzoate <=> 6-Fluorocyclohexadiene-cis,cis-1,2-diol-1-carboxylate. 2-Fluorobenzoate + NADH + H+ + Oxygen <=> 6-Fluorocyclohexadiene-cis,cis-1,2-diol-1-carboxylate + NAD+ (R08101, EC 1.14.12.10). Catalysed by benzoate/toluate 1,2-dioxygenase subunit alpha: xylX; benzoate/toluate 1,2-dioxygenase subunit beta: xylY; benzoate/toluate 1,2-dioxygenase reductase component: xylZ.
- 3-Fluorocatechol <=> 2-Fluoro-cis,cis-muconate. 3-Fluorocatechol + Oxygen <=> 2-Fluoro-cis,cis-muconate (R08114, EC 1.13.11.1). Catalysed by catechol 1,2-dioxygenase: catA.
- 4-Fluorocatechol <=> 3-Fluoro-cis,cis-muconate. 4-Fluorocatechol + Oxygen <=> 3-Fluoro-cis,cis-muconate (R08115, EC 1.13.11.1). Catalysed by catechol 1,2-dioxygenase: catA.
- 3-Fluoro-cis,cis-muconate <=> 4-Fluoromuconolactone (R08116, EC 5.5.1.1). Catalysed by muconate cycloisomerase: catB.
- 3-Fluorobenzoate <=> 3-Fluorocyclohexadiene-cis,cis-1,2-diol-1-carboxylate. 3-Fluorobenzoate + NADH + Oxygen + H+ <=> 3-Fluorocyclohexadiene-cis,cis-1,2-diol-1-carboxylate + NAD+ (R08108, EC 1.14.12.10). Catalysed by benzoate/toluate 1,2-dioxygenase subunit alpha: xylX; benzoate/toluate 1,2-dioxygenase subunit beta: xylY; benzoate/toluate 1,2-dioxygenase reductase component: xylZ.
- 3-Fluorocyclohexadiene-cis,cis-1,2-diol-1-carboxylate <=> 3-Fluorocatechol. 3-Fluorocyclohexadiene-cis,cis-1,2-diol-1-carboxylate + NAD+ <=> 3-Fluorocatechol + NADH + CO2 + H+ (R08111, EC 1.3.1.25). Catalysed by dihydroxycyclohexadiene carboxylate dehydrogenase: xylL.
- 3-Fluorobenzoate <=> 5-Fluorocyclohexadiene-cis,cis-1,2-diol-1-carboxylate. 3-Fluorobenzoate + NADH + H+ + Oxygen <=> 5-Fluorocyclohexadiene-cis,cis-1,2-diol-1-carboxylate + NAD+ (R08109, EC 1.14.12.10). Catalysed by benzoate/toluate 1,2-dioxygenase subunit alpha: xylX; benzoate/toluate 1,2-dioxygenase subunit beta: xylY; benzoate/toluate 1,2-dioxygenase reductase component: xylZ.
- 5-Fluorocyclohexadiene-cis,cis-1,2-diol-1-carboxylate <=> 4-Fluorocatechol. 5-Fluorocyclohexadiene-cis,cis-1,2-diol-1-carboxylate + NAD+ <=> 4-Fluorocatechol + NADH + CO2 + H+ (R08112, EC 1.3.1.25). Catalysed by dihydroxycyclohexadiene carboxylate dehydrogenase: xylL.
- 4-Fluorobenzoate <=> 4-Fluorocyclohexadiene-cis,cis-1,2-diol-1-carboxylate. 4-Fluorobenzoate + NADH + H+ + Oxygen <=> 4-Fluorocyclohexadiene-cis,cis-1,2-diol-1-carboxylate + NAD+ (R08110, EC 1.14.12.10). Catalysed by benzoate/toluate 1,2-dioxygenase subunit alpha: xylX; benzoate/toluate 1,2-dioxygenase subunit beta: xylY; benzoate/toluate 1,2-dioxygenase reductase component: xylZ.
- 4-Fluorocyclohexadiene-cis,cis-1,2-diol-1-carboxylate <=> 4-Fluorocatechol. 4-Fluorocyclohexadiene-cis,cis-1,2-diol-1-carboxylate + NAD+ <=> 4-Fluorocatechol + NADH + CO2 + H+ (R08113, EC 1.3.1.25). Catalysed by dihydroxycyclohexadiene carboxylate dehydrogenase: xylL.
- Tetrachlorocatechol <=> Tetrachloro-cis,cis-muconate. Tetrachlorocatechol + Oxygen <=> Tetrachloro-cis,cis-muconate (R09134, EC 1.13.11.1). Catalysed by catechol 1,2-dioxygenase: catA.
- Ethanol <=> Acetaldehyde. Ethanol + Ubiquinone <=> Acetaldehyde + Ubiquinol (R09479, EC 1.1.5.5). Catalysed by alcohol dehydrogenase (quinone), cytochrome c subunit: PFL_0055.
- 1D-chiro-Inositol <=> 1-Keto-D-chiro-inositol. 1D-chiro-Inositol + NAD+ <=> 1-Keto-D-chiro-inositol + NADH + H+ (R09951, EC 1.1.1.369). Catalysed by myo-inositol 2-dehydrogenase / D-chiro-inositol 1-dehydrogenase: iolG.
- 1-Keto-D-chiro-inositol <=> 2,4,6/3,5-Pentahydroxycyclohexanone (R09952, EC 5.3.99.11). Catalysed by 2-keto-myo-inositol isomerase: iolL (PFL_2589).
- Links beta-Citronellol and (R)-(+)-Citronellal. beta-Citronellol + NAD+ <=> (R)-(+)-Citronellal + NADH + H+ (R10125, EC 1.1.1.-). Catalysed by citronellol/citronellal dehydrogenase: atuB.
- Links (-)-Citronellol and (S)-(-)-Citronellal. (-)-Citronellol + NAD+ <=> (S)-(-)-Citronellal + NADH + H+ (R10126, EC 1.1.1.-). Catalysed by citronellol/citronellal dehydrogenase: atuB.
- Methanesulfonic acid <=> Sulfite. Methanesulfonic acid + Reduced FMN + Oxygen <=> FMN + Sulfite + H2O + Formaldehyde (R10206, EC 1.14.14.34, 1.14.14.5). Catalysed by FMN reductase: msuE (PFL_4155), ssuE (PFL_5938); alkanesulfonate monooxygenase: PFL_2918, PFL_2922, PFL_3165, PFL_3172, msuD (PFL_4156), ssuD (PFL_5936).
- 2-Aminoethylphosphonate <=> Phosphonoacetaldehyde. 2-Aminoethylphosphonate + Oxygen + H2O <=> Phosphonoacetaldehyde + Ammonia + Hydrogen peroxide (R13389, EC 1.5.3.27). Catalysed by 2-(methylaminoethyl)phosphonate oxidase: PFL_5887.
- 3,24-Dioxocholest-4-en-26-oyl-CoA <=> 3-Oxochol-4-en-24-oyl-CoA. 3,24-Dioxocholest-4-en-26-oyl-CoA + CoA <=> 3-Oxochol-4-en-24-oyl-CoA + Propanoyl-CoA (R13467, EC 2.3.1.16). Catalysed by acetyl-CoA acyltransferase: PFL_1478, fadA, PFL_4330.
- 3,22-Dioxochol-4-en-24-oyl-CoA <=> 3-Oxopregnene-20-carboxyl-CoA. 3,22-Dioxochol-4-en-24-oyl-CoA + CoA <=> 3-Oxopregnene-20-carboxyl-CoA + Acetyl-CoA (R13471, EC 2.3.1.16). Catalysed by acetyl-CoA acyltransferase: PFL_1478, fadA, PFL_4330.
- 3-[(3aS,4S,5R,7aS)-5-Hydroxy-7a-methyl-1-oxooctahydro-1H-inden-4-yl]-3-oxopropanoyl-CoA <=> (3aS,4S,5R,7aS)-5-Hydroxy-7a-methyl-1-oxooctahydro-1H-indene-4-carboxyl-CoA + Acetyl-CoA. 3-[(3aS,4S,5R,7aS)-5-Hydroxy-7a-methyl-1-oxooctahydro-1H-inden-4-yl]-3-oxopropanoyl-CoA + CoA <=> (3aS,4S,5R,7aS)-5-Hydroxy-7a-methyl-1-oxooctahydro-1H-indene-4-carboxyl-CoA + Acetyl-CoA (R13479, EC 2.3.1.16). Catalysed by acetyl-CoA acyltransferase: PFL_1478, fadA, PFL_4330.
- 9-Carboxy-6-methyl-3,7-dioxononanoyl-CoA <=> 7-Carboxy-4-methyl-5-oxoheptanoyl-CoA. 9-Carboxy-6-methyl-3,7-dioxononanoyl-CoA + CoA <=> 7-Carboxy-4-methyl-5-oxoheptanoyl-CoA + Acetyl-CoA (R13483, EC 2.3.1.16). Catalysed by acetyl-CoA acyltransferase: PFL_1478, fadA, PFL_4330.
- Guanidine <=> Carboxyguanidine. ATP + Guanidine + HCO3- <=> ADP + Orthophosphate + Carboxyguanidine (R13626, EC 6.3.4.26). Catalysed by urea/guanidine carboxylase: PFL_4548.

Other genes on the map
- PFL_4466: alpha-methylacyl-CoA racemase [K01796; EC 5.1.99.4]
- fdx (PFL_4960): ferredoxin, 2Fe-2S type, ISC system [K04755]
- sfnG (PFL_3263): dimethyl sulfone monooxygenase SfnG [K17228; EC 1.14.14.35]

Modules complete in this genome
- Pentose phosphate pathway (Pentose phosphate cycle) (M00004)
- Pentose phosphate pathway, oxidative phase, glucose-6P => ribulose-5P (M00006)
- Pentose phosphate pathway, non-oxidative phase, fructose-6P => ribose-5P (M00007)
- Entner-Doudoroff pathway, glucose-6P => glyceraldehyde-3P + pyruvate (M00008)
- Assimilatory sulfate reduction, sulfate => H2S (M00176)
- Homoprotocatechuate degradation, homoprotocatechuate => 2-oxohept-3-enedioate (M00533)
- Benzoate degradation, benzoate => catechol / methylbenzoate => methylcatechol (M00551)
- Anthranilate degradation, anthranilate => catechol (M00637)
- Catechol ortho-cleavage, catechol => 3-oxoadipate (M00568)
- Lysine degradation, bacteria, L-lysine => glutarate => succinate/acetyl-CoA (M00957)
- Methylcitrate cycle (M00982)
